Inositol phosphate metabolism in Lacticaseibacillus rhamnosus
Subsystem of Lactobacillus rhamnosus strain Lrh44 (Tjmoutinho/Lactobacillus), a genome-scale metabolic model of Lacticaseibacillus rhamnosus. It holds 6 reactions and 6 genes.
The model file names no subsystems; reactions are grouped by the subsystem or pathway that their identifiers have in BiGG, VMH, KEGG or MetaCyc, so a group may be only a fragment of its pathway.

1. 1D-myo-Inositol 1-phosphate phosphohydrolase (rxn00881_c), EC 3.1.3.25
   H2O + Inositol 1-phosphate -> Phosphate + L-Inositol  (cytosol)
   Genes: 47715_._173_._peg_._173

2. ATP:1D-myo-inositol-1,3,4,6-tetrakisphosphate 5-phosphotransferase (rxn02489_c), EC 2.7.1.140
   ATP + Inositol 1,3,4,6-tetrakisphosphate <-> ADP + Inositol 1,3,4,5,6-pentakisphosphate  (cytosol)
   Genes: 47715_._173_._peg_._1452 or 47715_._173_._peg_._2475

3. 1D-myo-Inositol 4-phosphate phosphohydrolase (rxn00882_c), EC 3.1.3.25
   H2O + Inositol 4-phosphate -> Phosphate + L-Inositol  (cytosol)
   Genes: 47715_._173_._peg_._173

4. 2,4,6/3,5-Pentahydroxycyclohexanone hydro-lyase (rxn02007_c), EC 4.2.1.44
   2-Inosose -> H2O + DKDI  (cytosol)
   Genes: 47715_._173_._peg_._539

5. 3D-(3,5/4)-Trihydroxycyclohexane-1,2-dione acylhydrolase (decyclizing) (rxn12147_c), EC 3.7.1.-, 3.7.1.22
   H2O + DKDI -> H+ + 5-Deoxy glucuronic acid  (cytosol)
   Genes: 47715_._173_._peg_._542

6. 5-Deoxy-glucuranate isomerase (rxn12146_c), EC 5.3.1.-
   5-Deoxy glucuronic acid <-> DKH  (cytosol)
   Genes: 47715_._173_._peg_._544

Genes: 47715_._173_._peg_._173, 47715_._173_._peg_._1452, 47715_._173_._peg_._2475, 47715_._173_._peg_._544, 47715_._173_._peg_._539, 47715_._173_._peg_._542